2702.525 (emmamglass/bacterialvaginosis_interactions): Streptomycin biosynthesis
Organism: Gardnerella vaginalis
6 reactions and 11 genes.
The model file names no subsystems; reactions are grouped by the subsystem or pathway that their identifiers have in BiGG, VMH, KEGG or MetaCyc, so a group may be only a fragment of its pathway.
Gene identifiers with a prefix, such as gvh:HMPREF9231_1287, appear to be sequence matches in KEGG and can belong to other species.

1. 1D-myo-inositol-3-phosphate lyase (isomerizing), EC 5.5.1.4
   6-O-phosphonato-alpha-D-glucopyranose -> Inositol 3-phosphate  (cytosol)
   Genes: gvh:HMPREF9231_1287

2. Myo-Inositol-1(Or 4)-Monophosphatase, EC 3.1.3.25
   H2O + Inositol 3-phosphate -> Phosphate + L-Inositol  (cytosol)
   Genes: gvg:HMPREF0421_20796

3. Dttp:Alpha-D-Glucose-1-Phosphate Thymidylyltransferase, EC 2.7.7.24
   TTP + Glucose-1-phosphate <-> dTDPglucose + PPi  (cytosol)
   Genes: gvg:HMPREF0421_20399

4. Dtdp-Glucose 4,6-Dehydratase, EC 4.2.1.46
   dTDPglucose -> dTDP-4-oxo-6-deoxy-D-glucose + H2O  (cytosol)
   Genes: gvh:HMPREF9231_1155

5. dTDP-4-dehydro-6-deoxy-D-glucose 3,5-epimerase, EC 5.1.3.13
   dTDP-4-oxo-6-deoxy-D-glucose <-> dTDP-4-oxo-L-rhamnose  (cytosol)
   Genes: mhos:CXR34_13810

6. Hexokinase, EC 2.7.1.1, 2.7.1.2
   ATP + D-Glucose <-> ADP + H+ + D-glucose-6-phosphate  (cytosol)
   Genes: tto:Thethe_01622 or gvh:HMPREF9231_0053 or cth:Cthe_0390 or art:Arth_0580 or pmo:Pmob_0855 or gvg:HMPREF0421_20897

Genes: gvh:HMPREF9231_1287, gvg:HMPREF0421_20399, tto:Thethe_01622, gvh:HMPREF9231_0053, cth:Cthe_0390, art:Arth_0580, pmo:Pmob_0855, gvg:HMPREF0421_20897, gvg:HMPREF0421_20796, gvh:HMPREF9231_1155, mhos:CXR34_13810